One subsystem of blankName (saracardoso/Metabolic_Models), a genome-scale metabolic model of Homo sapiens: 49 reactions and 16 genes.

- LacCer pool + UDP-N-acetylglucosamine -> H+ + lc3Cer + UDP in the Golgi apparatus. MAR08275 (EC 2.4.1.206), encoded by B3GNT5. KEGG R05971; MetaNetX MNXR96198.
- lc3Cer + UDP-galactose -> H+ + lc4Cer + UDP in the Golgi apparatus. MAR08276 (EC 2.4.1.-), encoded by B3GALT5. KEGG R06006; MetaNetX MNXR96167.
- GDP-L-fucose + lc4Cer -> GDP + H+ + type I H glycolipid in the Golgi apparatus. MAR08262 (EC 2.4.1.69), encoded by FUT1 or FUT2. MetaNetX MNXR99725.
- type I H glycolipid + UDP-N-acetyl-D-galactosamine -> H+ + type I A glycolipid + UDP in the Golgi apparatus. MAR08263, encoded by ABO. MetaNetX MNXR95168.
- GDP-L-fucose + type I A glycolipid -> fucacgalfucgalacglcgalgluside heparan sulfate + GDP + H+ in the Golgi apparatus. MAR08264 (EC 2.4.1.65), encoded by FUT5 or FUT6 or FUT3. KEGG R06162; MetaNetX MNXR99741.
- type I H glycolipid + UDP-galactose -> H+ + type I B glycolipid + UDP in the Golgi apparatus. MAR08267 (EC 2.4.1.40), encoded by ABO. MetaNetX MNXR95170.
- GDP-L-fucose + type I B glycolipid -> fucgalfucgalacglcgalgluside heparan sulfate + GDP + H+ in the Golgi apparatus. MAR08268 (EC 2.4.1.65), encoded by FUT5 or FUT6 or FUT3. KEGG R06162; MetaNetX MNXR99745.
- GDP-L-fucose + type I H glycolipid -> GDP + glycolipid + H+ in the Golgi apparatus. MAR08271 (EC 2.4.1.65), encoded by FUT5 or FUT6 or FUT3. MetaNetX MNXR99743.
- GDP-L-fucose + type I H glycolipid -> GDP + H+ + Leb Glycolipid in the Golgi apparatus. Fucosyltransferase 3 (Galactoside 3 (4)-L-Fucosyltransferase, Lewis Blood Group Included) 1 (EC 2.4.1.65), encoded by FUT3. PMID 12424536, 12493760, 1977660. MetaNetX MNXR99739.
- CMP-N-acetylneuraminate + lc4Cer -> acngalacglcgalgluside heparan sulfate + CMP + H+ in the Golgi apparatus. MAR08318 (EC 2.4.99.6), encoded by ST3GAL4 or ST3GAL3. MetaNetX MNXR104549.
- acngalacglcgalgluside heparan sulfate + GDP-L-fucose -> GDP + H+ + IV3Neu5Ac,III4Fuc-Lc4Cer in the Golgi apparatus. MAR08319, encoded by FUT3. MetaNetX MNXR99739.
- lc3Cer + UDP-galactose -> H+ + lactoneotetraosylceramide + UDP in the Golgi apparatus. MAR08277 (EC 2.4.1.-), encoded by B3GNT3. MetaNetX MNXR96173.
- lactoneotetraosylceramide + UDP-N-acetylglucosamine -> H+ + nLc5Cer + UDP in the Golgi apparatus. MAR08278 (EC 2.4.1.-), encoded by B3GNT2. MetaNetX MNXR96169.
- nLc5Cer [Golgi apparatus] + UDP-galactose [Golgi apparatus] -> H+ [Golgi apparatus] + nLc6Cer [cytosol] + UDP [Golgi apparatus]. MAR08279 (EC 2.4.1.-), encoded by B3GNT3. MetaNetX MNXR96177.
- nLc5Cer + UDP-galactose -> H+ + nLc6Cer + UDP in the Golgi apparatus. UDP-GlcNac:Betagal Beta-1, 3-N-Acetylglucosaminyltransferase 3, Golgi Apparatus, encoded by B3GNT3. PMID 10072769. MetaNetX MNXR96177.
- GDP-L-fucose + nLc6Cer -> GDP + H+ + VI2Fuc-nLc6 in the Golgi apparatus. MAR08291 (EC 2.4.1.69), encoded by FUT1 or FUT2. KEGG R06035; MetaNetX MNXR99731.
- UDP-N-acetyl-D-galactosamine + VI2Fuc-nLc6 -> acgalfucgalacglcgal14acglcgalgluside heparan sulfate + H+ + UDP in the Golgi apparatus. MAR08292 (EC 2.4.1.40), encoded by ABO. MetaNetX MNXR95178.
- acgalfucgalacglcgal14acglcgalgluside heparan sulfate + UDP-galactose -> galacgalfucgalacglcgal14acglcgalgluside heparan sulfate + H+ + UDP in the Golgi apparatus. MAR08293 (EC 2.4.1.-), encoded by B3GNT3. MetaNetX MNXR96179.
- galacgalfucgalacglcgal14acglcgalgluside heparan sulfate + GDP-L-fucose -> fucgalacgalfucgalacglcgal14acglcgalgluside heparan sulfate + GDP + H+ in the Golgi apparatus. MAR08294 (EC 2.4.1.69), encoded by FUT1 or FUT2. MetaNetX MNXR99733.
- fucgalacgalfucgalacglcgal14acglcgalgluside heparan sulfate + UDP-N-acetyl-D-galactosamine -> H+ + type IIIAb + UDP in the Golgi apparatus. MAR08295 (EC 2.4.1.40), encoded by ABO. MetaNetX MNXR95180.
- UDP-galactose + VI2Fuc-nLc6 -> galfucgalacglcgal14acglcgalgluside heparan sulfate + H+ + UDP in the Golgi apparatus. MAR08298 (EC 2.4.1.40), encoded by ABO. MetaNetX MNXR95182.
- GDP-L-fucose + VI2Fuc-nLc6 -> fucfucgalacglcgal14acglcgalgluside heparan sulfate + GDP + H+ in the Golgi apparatus. MAR08330 (EC 2.4.1.-), encoded by FUT9. MetaNetX MNXR99757.
- fucfucgalacglcgal14acglcgalgluside heparan sulfate + GDP-L-fucose -> fucfucfucgalacglcgal14acglcgalgluside heparan sulfate + GDP + H+ in the Golgi apparatus. MAR08331 (EC 2.4.1.-), encoded by FUT9. MetaNetX MNXR99759.
- nLc6Cer + UDP-N-acetylglucosamine -> H+ + nLc7Cer + UDP in the Golgi apparatus. MAR08305, encoded by B3GNT2. KEGG R05974; MetaNetX MNXR96171.
- nLc7Cer + UDP-galactose -> H+ + nLc8Cer + UDP in the Golgi apparatus. MAR08306 (EC 2.4.1.-), encoded by B3GNT3. KEGG R06097; MetaNetX MNXR96183.
- GDP-L-fucose + nLc8Cer -> fucgalacglc13galacglcgal14acglcgalgluside heparan sulfate + GDP + H+ in the Golgi apparatus. MAR08307 (EC 2.4.1.-), encoded by FUT9. MetaNetX MNXR99769.
- fucgalacglc13galacglcgal14acglcgalgluside heparan sulfate + GDP-L-fucose -> fucfucgalacglc13galacglcgal14acglcgalgluside heparan sulfate + GDP + H+ in the Golgi apparatus. MAR08308 (EC 2.4.1.-), encoded by FUT9. MetaNetX MNXR99747.
- fucfucgalacglc13galacglcgal14acglcgalgluside heparan sulfate + GDP-L-fucose -> fucfucfucgalacglc13galacglcgal14acglcgalgluside heparan sulfate + GDP + H+ in the Golgi apparatus. MAR08309 (EC 2.4.1.-), encoded by FUT9. MetaNetX MNXR99749.
- nLc6Cer + UDP-N-acetylglucosamine -> G00077 + H+ + UDP in the Golgi apparatus. MAR08316 (EC 2.4.1.150), encoded by GCNT2. KEGG R06189; MetaNetX MNXR100079.
- G00077 [Golgi apparatus] + UDP-galactose [Golgi apparatus] -> H+ [cytosol] + iso-nLc8Cer [cytosol] + UDP [Golgi apparatus]. MAR08317 (EC 2.4.1.-), encoded by B3GNT3. MetaNetX MNXR96181.
- G00077 + UDP-galactose -> H+ + UDP + I-Antigen in the Golgi apparatus. UDP-GlcNac:Betagal Beta-1, 3-N-Acetylglucosaminyltransferase 3, Golgi Apparatus, encoded by B3GNT3. PMID 10072769. MetaNetX MNXR96181.
- 2 GDP-L-fucose + I-Antigen -> fucfucgalacglcgalacglcgal14acglcgalgluside heparan sulfate + 2 GDP + 2 H+ in the Golgi apparatus. Galactoside 2-Alpha-L-Fucosyltransferase 1 (EC 2.4.1.69), encoded by FUT1. PMID 2118655. MetaNetX MNXR99731.
- fucfucgalacglcgalacglcgal14acglcgalgluside heparan sulfate + 2 UDP-galactose -> galgalfucfucgalacglcgalacglcgal14acglcgalgluside heparan sulfate + 2 H+ + 2 UDP in the Golgi apparatus. MAR08302 (EC 2.4.1.40), encoded by ABO. MetaNetX MNXR95184.
- GDP-L-fucose + nLc6Cer -> GDP + H+ + V3Fuc-nLc6Cer in the Golgi apparatus. MAR08332 (EC 2.4.1.-), encoded by FUT9. KEGG R06038; MetaNetX MNXR99761.
- GDP-L-fucose + V3Fuc-nLc6Cer -> fucfuc132galacglcgal14acglcgalgluside heparan sulfate + GDP + H+ in the Golgi apparatus. MAR08333 (EC 2.4.1.-), encoded by FUT9. MetaNetX MNXR99763.
- GDP-L-fucose + nLc6Cer -> GDP + H+ + III3Fuc-nLc6Cer in the Golgi apparatus. MAR08334 (EC 2.4.1.-), encoded by FUT9. KEGG R06230; MetaNetX MNXR99768.
- CMP-N-acetylneuraminate + nLc6Cer -> CMP + H+ + VI3NeuAc-nLc6Cer in the Golgi apparatus. MAR08337 (EC 2.4.99.10), encoded by ST3GAL6. KEGG R06037; MetaNetX MNXR104553.
- GDP-L-fucose + lactoneotetraosylceramide -> GDP + H+ + type II H glycolipid in the Golgi apparatus. MAR08280 (EC 2.4.1.69), encoded by FUT1 or FUT2. MetaNetX MNXR99727.
- type II H glycolipid + UDP-galactose -> galfuc12gal14acglcgalgluside heparan sulfate + H+ + UDP in the Golgi apparatus. MAR08281 (EC 2.4.1.40), encoded by ABO. MetaNetX MNXR95172.
- type II H glycolipid + UDP-N-acetyl-D-galactosamine -> acgalfuc12gal14acglcgalgluside heparan sulfate + H+ + UDP in the Golgi apparatus. MAR08284 (EC 2.4.1.40), encoded by ABO. MetaNetX MNXR95174.
- acgalfuc12gal14acglcgalgluside heparan sulfate + UDP-galactose -> galacgalfuc12gal14acglcgalgluside heparan sulfate + H+ + UDP in the Golgi apparatus. MAR08285 (EC 2.4.1.-), encoded by B3GNT3. MetaNetX MNXR96175.
- galacgalfuc12gal14acglcgalgluside heparan sulfate + GDP-L-fucose -> GDP + H+ + type III H glycolipid in the Golgi apparatus. MAR08286 (EC 2.4.1.69), encoded by FUT1 or FUT2. MetaNetX MNXR99729.
- type III H glycolipid + UDP-N-acetyl-D-galactosamine -> H+ + type III A glycolipid + UDP in the Golgi apparatus. MAR08288 (EC 2.4.1.40), encoded by ABO. KEGG R06197; MetaNetX MNXR95176.
- GDP-L-fucose + type II H glycolipid -> GDP + glycolipid + H+ in the Golgi apparatus. MAR08287 (EC 2.4.1.-), encoded by FUT9. MetaNetX MNXR99755.
- GDP-L-fucose + type II H glycolipid -> GDP + H+ + Ley Glycolipid in the Golgi apparatus. Alpha- (1, 3)-Fucosyltransferase (EC 2.4.1.152), encoded by FUT9. PMID 10386598. MetaNetX MNXR99751.
- GDP-L-fucose + lactoneotetraosylceramide -> GDP + H+ + lacto-N-fucopentaosyl-III-ceramide in the Golgi apparatus. MAR08322 (EC 2.4.1.-), encoded by FUT9. MetaNetX MNXR99751.
- CMP-N-acetylneuraminate + lactoneotetraosylceramide -> CMP + H+ + sialyl-3-paragloboside in the Golgi apparatus. MAR08325 (EC 2.4.99.10), encoded by ST3GAL6. MetaNetX MNXR104551.
- GDP-L-fucose + sialyl-3-paragloboside -> GDP + H+ + IV3NeuAc,III3Fuc-nLc4Cer in the Golgi apparatus. MAR08326 (EC 2.4.1.-), encoded by FUT9. KEGG R06075; MetaNetX MNXR99753.
- CMP-N-acetylneuraminate + sialyl-3-paragloboside -> 3,8-LD1 + CMP + H+ in the Golgi apparatus. MAR08327 (EC 2.4.99.-), encoded by ST8SIA5. KEGG R06032; MetaNetX MNXR104590.

Subsystem: Blood group biosynthesis